One subsystem of Pichia pastoris genome-scale metabolic model (pkocabas80/iPichia2), a genome-scale metabolic model of Komagataella pastoris: 6 reactions and 6 genes.

- phosphate + n-ribosylnicotinamide ⇌ h+ + nicotinamide + alpha-d-ribose 1-phosphate in the cytosol. purine-nucleoside phosphorylase (EC 2.4.2.1), encoded by PAS_chr1-1_0132.
- ATP + n-ribosylnicotinamide → h+ + ADP + nicotinamide d-ribonucleotide in the cytosol. ribosylnicotinamide kinase (EC 2.7.1.22), encoded by PAS_chr2-2_0359.
- ATP + nad+ → h+ + ADP + NADP+ in the cytosol. NAD kinase (EC 2.7.1.23), encoded by PAS_chr4_0912 or PAS_chr1-4_0124.
- ATP + nad+ → h+ + ADP + NADP+ in the mitochondria. NAD kinase, mitochondrial (EC 2.7.1.23), encoded by PAS_chr1-4_0124 or PAS_chr4_0912.
- ammonium + ATP + deamino-nad+ → diphosphate + h+ + nad+ + AMP in the cytosol. NAD synthase (nh3) (EC 6.3.5.1), encoded by PAS_chr4_0233.
- 2 h+ + 5-phospho-alpha-d-ribose 1-diphosphate + quinolinate → diphosphate + CO2 + nicotinate d-ribonucleotide in the cytosol. nicotinate-nucleotide diphosphorylase (carboxylating) (EC 2.4.2.19), encoded by PAS_chr3_0915.

Subsystem: NAD Biosynthesis